AGORA2 Staphylococcus epidermidis NIH04003: Purine synthesis
Organism: Staphylococcus epidermidis NIH04003
11 reactions and 13 genes.

- N6-(1,2-Dicarboxyethyl)-AMP ⇌ AMP + Fumarate in the cytosol. adenylsuccinate lyase (EC 4.3.2.2), encoded by (HMPREF1387_RS01190 or WP_002440416.1) or (WP_002440416.1 or HMPREF1387_RS01190).
- (S)-2-[5-Amino-1-(5-phospho-D-ribosyl)imidazole-4-carboxamido]succinate ⇌ 5-Amino-1-(5-Phospho-D-ribosyl)imidazole-4-carboxamide + Fumarate in the cytosol. adenylosuccinate lyase (EC 4.3.2.2), encoded by (HMPREF1387_RS01190 or WP_002440416.1) or (WP_002440416.1 or HMPREF1387_RS01190).
- 10-Formyltetrahydrofolate + 5-Amino-1-(5-Phospho-D-ribosyl)imidazole-4-carboxamide ⇌ 5-Formamido-1-(5-phospho-D-ribosyl)imidazole-4-carboxamide + 5,6,7,8-Tetrahydrofolate in the cytosol. Phosphoribosylaminoimidazolecarboxamide Formyltransferase (EC 2.1.2.3), encoded by 1155132.3.479_12.peg.
- H2O + IMP ⇌ 5-Formamido-1-(5-phospho-D-ribosyl)imidazole-4-carboxamide in the cytosol. IMP Cyclohydrolase (EC 2.1.2.3, 3.5.4.10), encoded by 1155132.3.479_12.peg.
- L-glutamine + H2O + 5-Phospho-alpha-D-ribose 1-diphosphate → L-glutamate + Diphosphate + 5-Phospho-beta-D-ribosylamine in the cytosol. Glutamine Phosphoribosyldiphosphate Amidotransferase (EC 2.4.2.14), encoded by 1155132.3.476.peg.
- ATP + Glycine + 5-Phospho-beta-D-ribosylamine → ADP + N1-(5-Phospho-D-ribosyl)glycinamide + H+ + phosphate in the cytosol. phosphoribosylglycinamide synthetase (EC 6.3.4.13), encoded by 1155132.3.480.peg.
- 10-Formyltetrahydrofolate + N1-(5-Phospho-D-ribosyl)glycinamide → N2-Formyl-N1-(5-phospho-D-ribosyl)glycinamide + H+ + 5,6,7,8-Tetrahydrofolate in the cytosol. phosphoribosylglycinamide formyltransferase, irreversible (EC 2.1.2.2), encoded by 1155132.3.478_3.peg.
- ATP + N2-Formyl-N1-(5-phospho-D-ribosyl)glycinamide + L-glutamine + H2O → ADP + 2-(Formamido)-N1-(5-phospho-D-ribosyl)acetamidine + L-glutamate + H+ + phosphate in the cytosol. Phosphoribosylformylglycinamidine Synthase (EC 6.3.5.3), encoded by 1155132.3.473_7.peg or 1155132.3.474_6.peg or 1155132.3.475_5.peg.
- ATP + 2-(Formamido)-N1-(5-phospho-D-ribosyl)acetamidine → ADP + 5-amino-1-(5-phospho-D-ribosyl)imidazole + 2 H+ + phosphate in the cytosol. phosphoribosylaminoimidazole synthase (EC 6.3.3.1), encoded by 1155132.3.477_8.peg.
- 5-amino-1-(5-phospho-D-ribosyl)imidazole + ATP + Bicarbonate → 5-amino-1-(5-phospho-D-ribosyl)imidazole-4-carboxylate + ADP + H+ + phosphate in the cytosol. Phosphoribosylaminoimidazole carboxylase (EC 4.1.1.21), encoded by 1155132.3.470_22.peg or 1155132.3.471_9.peg.
- 5-amino-1-(5-phospho-D-ribosyl)imidazole-4-carboxylate + L-aspartate + ATP → (S)-2-[5-Amino-1-(5-phospho-D-ribosyl)imidazole-4-carboxamido]succinate + ADP + H+ + phosphate in the cytosol. phosphoribosylaminoimidazolesuccinocarboxamide synthase (EC 6.3.2.6), encoded by 1155132.3.472_10.peg.

Genes: HMPREF1387_RS01190, WP_002440416.1, 1155132.3.479_12.peg, 1155132.3.470_22.peg, 1155132.3.471_9.peg, 1155132.3.478_3.peg, 1155132.3.476.peg, 1155132.3.480.peg, 1155132.3.477_8.peg, 1155132.3.472_10.peg, 1155132.3.473_7.peg, 1155132.3.474_6.peg, 1155132.3.475_5.peg